Pyrimidine metabolism in Clostridiales bacterium UBA4224
Subsystem of 1950876.0 (lanl/friendlyNets), a genome-scale metabolic model of Clostridiales bacterium UBA4224. It holds 52 reactions and 26 genes.
The model file names no subsystems; reactions are grouped by the subsystem or pathway that their identifiers have in BiGG, VMH, KEGG or MetaCyc, so a group may be only a fragment of its pathway.

- ATP + CMP + H+ <-> ADP + CDP in the cytosol. ATP:CMP phosphotransferase (EC 2.7.4.14, 2.7.4.25), encoded by MCX7951980.1.
- ATP + CDP <-> ADP + CTP in the cytosol. ATP:CDP phosphotransferase (EC 2.7.4.6), encoded by MCX7950910.1.
- CTP + trdrd -> trdox + H2O + dCTP in the cytosol. 2'-Deoxyuridine 5'-triphosphate:oxydized-thioredoxin 2'-oxidoreductase (EC 1.17.4.2), encoded by MCX7950805.1.
- dCDP + ATP <-> dCTP + ADP in the cytosol. ATP:dCDP phosphotransferase (EC 2.7.4.6), encoded by MCX7950910.1.
- Cytidine + dCTP <-> CMP + H+ + dCDP in the cytosol. dCTP:cytidine 5'-phosphotransferase (EC 2.7.1.48), encoded by MCX7951110.1 or MCX7951149.1.
- dCMP + ATP + H+ <-> ADP + dCDP in the cytosol. ATP:dCMP phosphotransferase (EC 2.7.4.14, 2.7.4.25), encoded by MCX7951980.1.
- Uridine + dCTP <-> H+ + UMP + dCDP in the cytosol. dCTP:uridine 5'-phosphotransferase (EC 2.7.1.48), encoded by MCX7951110.1 or MCX7951149.1.
- dATP + Uridine <-> dADP + H+ + UMP in the cytosol. dATP:uridine 5'-phosphotransferase (EC 2.7.1.48), encoded by MCX7951110.1 or MCX7951149.1.
- H2O + UMP -> Phosphate + Uridine in the cytosol. Uridine 5'-monophosphate phosphohydrolase (EC 3.1.3.5), encoded by MCX7951049.1 or MCX7951984.1.
- TTP + Uridine -> dTDP + H+ + UMP in the cytosol. dTTP:uridine 5'-phosphotransferase (EC 2.7.1.48), encoded by MCX7951110.1 or MCX7951149.1.
- dGTP + Uridine <-> H+ + UMP + dGDP in the cytosol. dGTP:uridine 5'-phosphotransferase (EC 2.7.1.48), encoded by MCX7951110.1 or MCX7951149.1.
- Uridine + dUTP <-> H+ + UMP + dUDP in the cytosol. dUTP:uridine 5'-phosphotransferase (EC 2.7.1.48), encoded by MCX7951110.1 or MCX7951149.1.
- ITP + Uridine <-> H+ + IDP + UMP in the cytosol. ITP:uridine 5'-phosphotransferase (EC 2.7.1.48), encoded by MCX7951149.1.
- ITP + Cytidine <-> IDP + CMP + H+ in the cytosol. ITP:cytidine 5'-phosphotransferase (EC 2.7.1.48), encoded by MCX7951149.1.
- ATP + H+ + UMP -> ADP + UDP in the cytosol. ATP:UMP phosphotransferase (EC 2.7.4.14, 2.7.4.22, 2.7.4.4), no gene assigned.
- dUTP + Cytidine <-> dUDP + CMP + H+ in the cytosol. dUTP:cytidine 5'-phosphotransferase (EC 2.7.1.48), encoded by MCX7951110.1 or MCX7951149.1.
- ATP + dUDP <-> ADP + dUTP in the cytosol. ATP:dUDP phosphotransferase (EC 2.7.4.6), encoded by MCX7950910.1.
- H2O + dUTP -> PPi + 2 H+ + dUMP in the cytosol. dUTP nucleotidohydrolase (EC 3.6.1.19, 3.6.1.23), encoded by MCX7951792.1.
- ATP + H+ + dUMP <-> ADP + dUDP in the cytosol. ATP:dUMP phosphotransferase (EC 2.7.4.4, 2.7.4.9), encoded by MCX7950510.1.
- H2O + dUMP -> Phosphate + Deoxyuridine in the cytosol. 2'-Deoxyuridine 5'-monophosphate phosphohydrolase (EC 3.1.3.5), encoded by MCX7951984.1 or MCX7951984.1 or MCX7951049.1.
- ATP + Deoxyuridine -> ADP + H+ + dUMP in the cytosol. ATP:deoxyuridine 5'-phosphotransferase (EC 2.7.1.21), encoded by MCX7951594.1.
- Phosphate + Deoxyuridine <-> Uracil + deoxyribose-1-phosphate in the cytosol. deoxyuridine:orthophosphate 2-deoxy-D-ribosyltransferase (EC 2.4.2.1, 2.4.2.23, 2.4.2.3), encoded by MCX7951298.1.
- Uracil + ribose-5-phosphate -> H2O + Pseudouridine 5'-phosphate in the cytosol. uracil hydro-lyase (adding D-ribose 5-phosphate;pseudouridine-5'-phosphate-forming) (EC 3.2.-.-, 4.2.1.70), encoded by MCX7951075.1.
- Uracil + PRPP -> PPi + H+ + UMP in the cytosol. UMP:diphosphate phospho-alpha-D-ribosyltransferase (EC 2.4.2.9), encoded by MCX7951448.1.
- dGTP + Cytidine <-> CMP + H+ + dGDP in the cytosol. dGTP:cytidine 5'-phosphotransferase (EC 2.7.1.48), encoded by MCX7951110.1 or MCX7951149.1.
- ATP + dTDP <-> ADP + TTP in the cytosol. ATP:dTDP phosphotransferase (EC 2.7.4.6), encoded by MCX7950910.1.
- TTP + Cytidine -> CMP + H+ + dTDP in the cytosol. dTTP:cytidine 5'-phosphotransferase (EC 2.7.1.48), encoded by MCX7951110.1 or MCX7951149.1.
- ATP + H+ + dTMP <-> ADP + dTDP in the cytosol. ATP:dTMP phosphotransferase (EC 2.7.4.12, 2.7.4.13, 2.7.4.9), encoded by MCX7950510.1.
- UTP + Uridine -> UDP + H+ + UMP in the cytosol. UTP:uridine 5'-phosphotransferase (EC 2.7.1.48), encoded by MCX7951110.1 or MCX7951149.1.
- GTP + Uridine -> GDP + H+ + UMP in the cytosol. GTP:uridine 5'-phosphotransferase (EC 2.7.1.48), encoded by MCX7951149.1.
- ATP + Uridine -> ADP + H+ + UMP in the cytosol. ATP:uridine 5'-phosphotransferase (EC 2.7.1.48), encoded by MCX7951149.1.
- dATP + Cytidine <-> CMP + H+ + dADP in the cytosol. dATP:cytidine 5'-phosphotransferase (EC 2.7.1.48), encoded by MCX7951110.1 or MCX7951149.1.
- NADPH + H+ + trdox <-> NADP + trdrd in the cytosol. NADPH:oxidized-thioredoxin oxidoreductase (EC 1.6.4.5, 1.8.1.9), encoded by MCX7951847.1.
- UTP + trdrd -> H2O + dUTP + trdox in the cytosol. 2'-Deoxyuridine 5'-triphosphate:oxydized-thioredoxin 2'-oxidoreductase (EC 1.17.4.2), encoded by MCX7950805.1.
- 2'-Deoxy-5-hydroxymethylcytidine-5'-diphosphate + ATP -> 2'-Deoxy-5-hydroxymethylcytidine-5'-triphosphate + ADP in the cytosol. ATP:2'-deoxy-5-hydroxymethylcytidine-5'-diphosphate phosphotransferase (EC 2.7.4.6), encoded by MCX7950910.1.
- H2O + dCMP -> Deoxycytidine + Phosphate in the cytosol. 2'-Deoxycytidine 5'-monophosphate phosphohydrolase (EC 3.1.3.-, 3.1.3.5), encoded by MCX7951984.1 or MCX7951049.1.
- H2O + H+ + dCMP -> dUMP + NH3 in the cytosol. dCMP aminohydrolase (EC 3.5.4.12), encoded by MCX7951449.1.
- S-Dihydroorotate + H2O <-> N-Carbamoyl-L-aspartate + H+ in the cytosol. (S)-Dihydroorotate amidohydrolase (EC 3.5.2.3), encoded by MCX7950535.1.
- Pseudouridine + ATP -> Pseudouridine 5'-phosphate + ADP + H+ in the cytosol. ATP:pseudouridine 5'-phosphotransferase (EC 2.7.1.83), encoded by MCX7951074.1.
- H2O + CMP -> Phosphate + Cytidine in the cytosol. Cytidine-5'-monophosphate phosphohydrolase (EC 3.1.3.5, 3.1.3.91), encoded by MCX7951984.1 or MCX7951049.1.
- GTP + Cytidine -> GDP + CMP + H+ in the cytosol. GTP:cytidine 5'-phosphotransferase (EC 2.7.1.-, 2.7.1.48), encoded by MCX7951149.1.
- ATP + Cytidine -> ADP + CMP + H+ in the cytosol. ATP:cytidine 5'-phosphotransferase (EC 2.7.1.-, 2.7.1.213, 2.7.1.48), encoded by MCX7951149.1.
- UTP + Cytidine -> UDP + CMP + H+ in the cytosol. UTP:cytidine 5'-phosphotransferase (EC 2.7.1.48), encoded by MCX7951149.1.
- UppppU + H2O -> UTP + H+ + UMP in the cytosol. P1,P4-bis(5'-uridyl)-tetraphosphate uridylohydrolase (EC 3.6.1.17), encoded by MCX7950442.1.
- ATP + UDP <-> ADP + UTP in the cytosol. ATP:UDP phosphotransferase (EC 2.7.4.6), encoded by MCX7950910.1.
- H2O + 2 ATP + L-Glutamine + H2CO3 -> 2 ADP + Phosphate + L-Glutamate + 2 H+ + Carbamoylphosphate in the cytosol. hydrogen-carbonate:L-glutamine amido-ligase (ADP-forming, carbamate-phosphorylating) (EC 6.3.5.5), encoded by MCX7951022.1 and MCX7951021.1.
- Carbamoylphosphate + L-Aspartate -> Phosphate + H+ + N-Carbamoyl-L-aspartate in the cytosol. Carbamoyl-phosphate:L-aspartate carbamoyltransferase (EC 2.1.3.2), encoded by MCX7950536.1.
- NAD + S-Dihydroorotate <-> NADH + H+ + Orotate in the cytosol. (S)-dihydroorotate:NAD+ oxidoreductase (EC 1.3.1.14, 1.3.3.2), encoded by MCX7951870.1 or MCX7950533.1 or MCX7951871.1.
- Orotate + PRPP -> PPi + H+ + Orotidylic acid in the cytosol. Orotidine-5'-phosphate:diphosphate phospho-alpha-D-ribosyl-transferase (EC 2.4.2.10), encoded by MCX7951869.1.
- Orotidylic acid + H+ -> UMP + CO2 in the cytosol. orotidine-5'-phosphate carboxy-lyase (UMP-forming) (EC 4.1.1.23), encoded by MCX7950534.1.
- dTMP + H2O -> Phosphate + Thymidine in the cytosol. Thymidylate 5'-phosphohydrolase (EC 3.1.3.35, 3.1.3.5), encoded by MCX7951984.1 or MCX7951049.1.
- ATP + Thymidine -> ADP + H+ + dTMP in the cytosol. ATP:thymidine 5'-phosphotransferase (EC 2.7.1.21), encoded by MCX7951594.1.